Cardiolipin Biosynthesis CL(22:5(7Z,10Z,13Z,16Z,19Z)/14:0/16:0/20:3(11Z,14Z,17Z)) (SMP0229762)

Organism: Homo sapiens
Category: Metabolite Pathway / Metabolic

Summary
Cardiolipin (CL) is an important component of the inner mitochondrial membrane where it constitutes about 20% of the total lipid composition. It is essential for the optimal function of numerous enzymes that are involved in mitochondrial energy metabolism (Wikipedia). Cardiolipin biosynthesis occurs mainly in the mitochondria, but there also exists an alternative synthesis route for CDP-diacylglycerol that takes place in the endoplasmic reticulum. This second route may supplement this pathway. All membrane-localized enzymes are coloured dark green in the image. First, dihydroxyacetone phosphate (or glycerone phosphate) from glycolysis is used by the cytosolic enzyme glycerol-3-phosphate dehydrogenase [NAD(+)] to synthesize sn-glycerol 3-phosphate. Second, the mitochondrial outer membrane enzyme glycerol-3-phosphate acyltransferase esterifies an acyl-group to the sn-1 position of sn-glycerol 3-phosphate to form 1-acyl-sn-glycerol 3-phosphate (lysophosphatidic acid or LPA). Third, the enzyme 1-acyl-sn-glycerol-3-phosphate acyltransferase converts LPA into phosphatidic acid (PA or 1,2-diacyl-sn-glycerol 3-phosphate) by esterifying an acyl-group to the sn-2 position of the glycerol backbone. PA is then transferred to the inner mitochondrial membrane to continue cardiolipin synthesis. Fourth, magnesium-dependent phosphatidate cytidylyltransferase catalyzes the conversion of PA into CDP-diacylglycerol. Fifth, CDP-diacylglycerol--glycerol-3-phosphate 3-phosphatidyltransferase synthesizes phosphatidylglycerophosphate (PGP). Sixth, phosphatidylglycerophosphatase and protein-tyrosine phosphatase dephosphorylates PGP to form phosphatidylglycerol (PG). Last, cardiolipin synthase catalyzes the synthesis of cardiolipin by transferring a phosphatidyl group from a second CDP-diacylglycerol to PG. It requires a divalent metal cation cofactor.

Reactions among these elements
1. Dihydroxyacetone phosphate + NADH => Glycerol 3-phosphate + NAD; catalysed by Glycerol-3-phosphate dehydrogenase [NAD(+)], cytoplasmic (GPD1)
2. Clupanodonoyl-CoA + Glycerol 3-phosphate => Coenzyme A + LysoPA(22:5(7Z,10Z,13Z,16Z,19Z)/0:0); catalysed by Glycerol-3-phosphate acyltransferase (GPAM)

Proteins
Glycerol-3-phosphate dehydrogenase [NAD(+)], cytoplasmic (GPD1, P21695); 1-Acyl-sn-glycerol-3-phosphate acyltransferase epsilon (AGPAT5, Q9NUQ2); Phosphatidate cytidylyltransferase 2 (CDS2, O95674); CDP-diacylglycerol--glycerol-3-phosphate 3-phosphatidyltransferase, mitochondrial (PGS1, Q32NB8); Phosphatidylglycerophosphatase and protein-tyrosine phosphatase 1 (PTPMT1, Q8WUK0); Cardiolipin synthase (CRLS1, Q9UJA2); Glycerol-3-phosphate acyltransferase

Genes in the diagram
GPAM

Metabolites
Clupanodonoyl-CoA; Coenzyme A; Cytidine monophosphate; Cytidine triphosphate; Dihydroxyacetone phosphate; Glycerol 3-phosphate; Hydrogen Ion; LysoPA(22:5(7Z,10Z,13Z,16Z,19Z)/0:0); NAD; NADH; PA(22:5(7Z,10Z,13Z,16Z,19Z)/14:0); PG(16:0/16:0); Phosphate; Pyrophosphate; Tetradecanoyl-CoA ; Water

References
PMID 16678169, PMID 21173190, PMID 22409430, PMID 18238778, PMID 16460752, PMID 24549054, PMID 7772607, PMID 14702039, PMID 17974005